aromatic biogenic amine degradation (bacteria) in an organism or community that the file does not name
Subsystem of GCA_013393365.1 (dienerlab/2026_strain_course), a genome-scale metabolic model of an organism or community that the file does not name. It holds 42 reactions and 2 genes.

reaction | equation | compartment | EC | gene rule | PMID
2,5-dioxopentanoate:NADP+ 5-oxidoreductase | H2O + NADP + 2,5-Dioxopentanoate <=> 2 H+ + NADPH + 2-Oxoglutarate | cytosol | 1.2.1.3 | AP022321_1_1345 | -
Acetaldehyde:NAD+ oxidoreductase | H2O + NAD + Acetaldehyde => 2 H+ + NADH + Acetate | cytosol | 1.2.1.3 | AP022321_1_1345 | -
3-aminopropanal:NAD+ oxidoreductase | 2 H+ + NADH + beta-Alanine <=> H2O + NAD + 3-Aminopropanal | cytosol | 1.2.1.3 | AP022321_1_1345 | -
D-Glyceraldehyde:NAD+ oxidoreductase | H2O + NAD + D-Glyceraldehyde => 2 H+ + NADH + Glycerate | cytosol | 1.2.1.3 | AP022321_1_1345 | -
4-Aminobutyraldehyde:NAD+ oxidoreductase | H2O + NADP + 4-Aminobutanal => 2 H+ + NADPH + GABA | cytosol | 1.2.1.3 | AP022321_1_1345 | -
Tryptamine:oxygen oxidoreductase(deaminating)(flavin-containing) | H2O + O2 + Tryptamine => H2O2 + NH3 + Indoleacetaldehyde | cytosol | 1.4.3.4 | AP022321_1_25 | -
Indole-3-acetaldehyde:NAD+ oxidoreductase | H2O + NAD + Indoleacetaldehyde <=> 2 H+ + NADH + Indoleacetate | cytosol | 1.2.1.3 | AP022321_1_1345 | -
Tyramine:oxygen oxidoreductase(deaminating)(flavin-containing) | H2O + O2 + Tyramine => H2O2 + NH3 + 4-Hydroxyphenylacetaldehyde | cytosol | 1.4.3.4 | AP022321_1_25 | -
4-Hydroxyphenylacetaldehyde:NAD+ oxidoreductase | H2O + NAD + 4-Hydroxyphenylacetaldehyde <=> 2 H+ + NADH + 4-Hydroxyphenylacetate | cytosol | 1.2.1.29 | AP022321_1_1345 | -
Aminoacetone:oxygen oxidoreductase(deaminating)(flavin-containing) | H2O + O2 + Aminoacetone => H2O2 + NH3 + 2-Oxopropanal | cytosol | 1.4.3.4 | AP022321_1_25 | -
4-[(1R)-2-Amino-1-hydroxyethyl]-1,2-benzenediol:oxygen oxidoreductase(deaminating)(flavin-containing) | H2O + O2 + Arterenol => H2O2 + NH3 + 3,4-Dihydroxymandelaldehyde | cytosol | 1.4.3.4 | AP022321_1_25 | -
3,4-Dihydroxymandelaldehyde:NAD+ oxidoreductase | H2O + NAD + 3,4-Dihydroxymandelaldehyde <=> 2 H+ + NADH + Dihydroxymandelic acid | cytosol | 1.2.1.3 | AP022321_1_1345 | -
4-aminobutanal:NAD+ 1-oxidoreductase | H2O + NAD + 4-Aminobutanal => 2 H+ + NADH + GABA | cytosol | 1.2.1.3 | AP022321_1_1345 | -
Phenethylamine:oxygen oxidoreductase (deaminating) | H2O + O2 + Phenethylamine => H2O2 + NH3 + alpha-Tolualdehyde | cytosol | 1.4.3.4 | AP022321_1_25 | -
5-Hydroxytryptamine:oxygen oxidoreductase(deaminating)(flavin-containing) | H2O + O2 + Serotonin => H2O2 + NH3 + 5-Hydroxyindoleacetaldehyde | cytosol | 1.4.3.4 | AP022321_1_25 | -
5-Hydroxyindoleacetaldehyde:NAD+ oxidoreductase | H2O + NAD + 5-Hydroxyindoleacetaldehyde <=> 2 H+ + NADH + 5-Hydroxyindoleacetate | cytosol | 1.2.1.3 | AP022321_1_1345 | -
4-[(1R)-1-Hydroxy-2-(methylamino)ethyl]-1,2-benzenediol:oxygen oxidoreductase(deaminating)(flavin-containing) | H2O + O2 + L-Adrenaline => H2O2 + 3,4-Dihydroxymandelaldehyde + Methanamine | cytosol | 1.4.3.4 | AP022321_1_25 | -
2-Propyn-1-al:NAD+ oxidoreductase | H2O + NAD + 2-Propyn-1-al <=> 2 H+ + NADH + Propynoate | cytosol | 1.2.1.3 | AP022321_1_1345 | -
D-Glucuronolactone:NAD+ oxidoreductase | 2 H2O + NAD + Glucurone => 3 H+ + NADH + D-Glucarate | cytosol | 1.2.1.3 | AP022321_1_1345 | -
4-Trimethylammoniobutanal:NAD+ 1-oxidoreductase | H2O + NAD + 4-Trimethylammoniobutanal <=> 2 H+ + NADH + gamma-butyrobetaine | cytosol | 1.2.1.3 | AP022321_1_1345 | -
(S)-Methylmalonate semialdehyde:NAD+ oxidoreductase | H2O + NAD + 3-Oxo-2-methylpropanoate <=> 2 H+ + NADH + Methylmalonate | cytosol | 1.2.1.3 | AP022321_1_1345 | -
N-Acetylputrescine:oxygen oxidoreductase(deaminating)(flavin-containing) | H2O + O2 + N-Acetylputrescine => H2O2 + NH3 + N4-Acetylaminobutanal | cytosol | 1.4.3.4 | AP022321_1_25 | -
N4-Acetylaminobutanal:NAD+ oxidoreductase | H2O + NAD + N4-Acetylaminobutanal <=> 2 H+ + NADH + 4-Acetamidobutanoate | cytosol | 1.2.1.3 | AP022321_1_1345 | -
Imidazole acetaldehyde:NAD+ oxidoreductase | H2O + NAD + Imidazole acetaldehyde <=> 2 H+ + NADH + 4-Imidazoleacetate | cytosol | 1.2.1.3 | AP022321_1_1345 | -
4-(2-Aminoethyl)-1,2-benzenediol:oxygen oxidoreductase(deaminating)(flavin-containing) | H2O + O2 + Dopamine => H2O2 + NH3 + Protocatechuatealdehyde | cytosol | 1.4.3.4 | AP022321_1_25 | -
3,4-Dihydroxyphenylacetaldehyde:NAD+ oxidoreductase | H2O + NAD + Protocatechuatealdehyde <=> 2 H+ + NADH + Homoprotocatechuate | cytosol | 1.2.1.3 | AP022321_1_1345 | -
3alpha,7alpha-Dihydroxy-5beta-cholestan-26-al:NAD+ oxidoreductase | H2O + NAD + 3alpha,7alpha-Dihydroxy-5beta-cholestan-26-al <=> 2 H+ + NADH + 3alpha,7alpha-Dihydroxy-5beta-cholestanate | cytosol | 1.2.1.3 | AP022321_1_1345 | -
N-Methylhistamine:oxygen oxidoreductase (deaminating) (copper-containing) | H2O + O2 + 3-Methylhistamine => H2O2 + NH3 + Methylimidazoleacetaldehyde | cytosol | 1.4.3.4 | AP022321_1_25 | -
3-Methoxytyramine:oxygen oxidoreductase (deaminating) (copper-containing) | H2O + O2 + 3-Methoxytyramine => H2O2 + NH3 + 3-Methoxy-4-hydroxyphenylacetaldehyde | cytosol | 1.4.3.4 | AP022321_1_25 | -
L-Normetanephrine:oxygen oxidoreductase (deaminating) (copper-containing) | H2O + O2 + L-Normetanephrine => H2O2 + NH3 + 3-Methoxy-4-hydroxyphenylglycolaldehyde | cytosol | 1.4.3.4 | AP022321_1_25 | -
3-Methoxy-4-hydroxyphenylglycolaldehyde:NAD+ oxidoreductase | H2O + NAD + 3-Methoxy-4-hydroxyphenylglycolaldehyde <=> 2 H+ + NADH + Vanillylmandelic acid | cytosol | 1.2.1.3 | AP022321_1_1345 | -
L-Metanephrine:oxygen oxidoreductase (deaminating) (flavin-containing) | H2O + O2 + L-Metanephrine => H2O2 + Methanamine + 3-Methoxy-4-hydroxyphenylglycolaldehyde | cytosol | 1.4.3.4 | AP022321_1_25 | -
3-Hydroxykynurenamine:oxygen oxidoreductase(deaminating)(flavin-containing) | O2 + 3-Hydroxykynurenamine => H2O2 + NH3 + Quinoline-4,8-diol | cytosol | 1.4.3.4 | AP022321_1_25 | -
5-Hydroxykynurenamine:oxygen oxidoreductase(deaminating)(flavin-containing) | O2 + 5-Hydroxykynurenamine => H2O2 + NH3 + Quinoline-4,6-diol | cytosol | 1.4.3.4 | AP022321_1_25 | -
Chloroacetaldehyde:NAD+ oxidoreductase | H2O + NAD + 2-Chloroethanal <=> 2 H+ + NADH + Chloroacetic acid | cytosol | 1.2.1.3 | AP022321_1_1345 | -
Aldehyde:NAD+ oxidoreductase | H2O + NAD + Perillaldehyde <=> 2 H+ + NADH + Perillic acid | cytosol | 1.2.1.3 | AP022321_1_1345 | -
1-octanal dehydrogenase (NAD+) | H2O + NAD + octanal <=> 2 H+ + NADH + octanoate | cytosol | 1.2.1.3 | AP022321_1_1345 | -
fatty aldehyde dehydrogenase | H2O + NAD + 1-Octanal <=> 2 H+ + NADH + octanoate | cytosol | 1.2.1.3 | AP022321_1_1345 | -
didemethylcitalopram:oxygen oxidoreductase(deaminating)(flavin-containing) | H2O + O2 + Didemethylcitalopram => H2O2 + NH3 + Citalopram aldehyde | cytosol | 1.4.3.4 | AP022321_1_25 | -
Citalopram:oxygen oxidoreductase(deaminating)(flavin-containing) | H2O + O2 + Citalopram => H2O2 + Citalopram aldehyde + (CH3)2NH | cytosol | 1.4.3.4 | AP022321_1_25 | -
Demethylcitalopram:oxygen oxidoreductase(deaminating)(flavin-containing) | H2O + O2 + Demethylcitalopram => H2O2 + Methanamine + Citalopram aldehyde | cytosol | 1.4.3.4 | AP022321_1_25 | -
3-Butyn-1-al:NAD+ oxidoreductase | H2O + NAD + 3-Butyn-1-al <=> 2 H+ + NADH + 3-Butynoate | cytosol | 1.2.1.3 | AP022321_1_1345 | -